GFM_MEintmetabat3163_SEED_model (celawson87/reverseEcology): Nicotinate and nicotinamide metabolism
Organism: an organism or community that the file does not name
4 reactions and 3 genes.
The model file names no subsystems; reactions are grouped by the subsystem or pathway that their identifiers have in BiGG, VMH, KEGG or MetaCyc, so a group may be only a fragment of its pathway.

reaction | equation | compartment | EC | gene rule | PMID
ATP:nicotinamide-nucleotide adenylyltransferase | ATP + Nicotinate ribonucleotide <=> PPi + Deamido-NAD | cytosol_0 | 2.7.7.1 | kb|g.236116.CDS.168 | -
Deamino-NAD+:ammonia ligase (AMP-forming) | ATP + NH3 + Deamido-NAD => AMP + NAD + PPi | cytosol_0 | 6.3.1.5 | kb|g.236116.CDS.1095 | -
Deamido-NAD+:L-glutamine amido-ligase (AMP-forming) | ATP + H2O + Deamido-NAD + L-Glutamine => AMP + NAD + PPi + L-Glutamate | cytosol_0 | 6.3.5.1 | kb|g.236116.CDS.1095 | -
ATP:NAD+ 2'-phosphotransferase | ATP + NAD <=> NADP + ADP | cytosol_0 | 2.7.1.23 | kb|g.236116.CDS.1511 | -